AGORA 1.03 Ruminococcus flavefaciens ATCC 19208: Arginine and proline metabolism
Organism: Ruminococcus flavefaciens ATCC 19208
15 reactions and 17 genes.

reaction | equation | compartment | EC | gene rule | PMID
1-Pyrroline-4-hydroxy-2-carboxylate aminohydrolase (decyclizing) | 1-Pyrroline-4-hydroxy-2-carboxylate + H2O + H+ ⇌ 2,5-Dioxopentanoate + Ammonium | cytosol | - | g.210295.CDS.1261 | -
acetylornithine transaminase | N(2)-acetyl-L-ornithine + 2-Oxoglutarate ⇌ 2-acetamido-5-oxopentanoate + L-glutamate(1-) | cytosol | 2.6.1.11 | g.210295.CDS.127 | -
glutamate 5-kinase | ATP + L-glutamate(1-) → ADP + L-Glutamate 5-phosphate | cytosol | 2.7.2.11 | g.210295.CDS.1729 | -
Glutamate-5-semialdehyde dehydrogenase, reversible | L-Glutamate 5-phosphate + H+ + NADPH ⇌ L-Glutamate 5-semialdehyde + NADP+ + phosphate | cytosol | - | g.210295.CDS.1371 | -
ornithine transacetylase | N(2)-acetyl-L-ornithine + L-glutamate(1-) ⇌ N-acetyl-L-glutamate(2-) + Ornithine | cytosol | 2.3.1.35 | g.210295.CDS.592 | -
acetylglutamate kinase | N-acetyl-L-glutamate(2-) + ATP → N-acetyl-L-gamma-glutamyl phosphate(3-) + ADP | cytosol | 2.7.2.8 | g.210295.CDS.293 or g.210295.CDS.293 | -
Adenosylmethionine decarboxylase | S-Adenosyl-L-methionine + H+ ⇌ S-Adenosylmethioninamine + CO2 | cytosol | - | g.210295.CDS.2072 | -
arginine decarboxylase | L-argininium(1+) + H+ → agmatinium(2+) + CO2 | cytosol | 4.1.1.19 | g.210295.CDS.2233 or g.210295.CDS.2544 | -
agmatinase | agmatinium(2+) + H2O → Putrescine + Urea | cytosol | 3.5.3.11 | g.210295.CDS.2366 | -
L-Erythro-4-Hydroxyglutamate:2-Oxoglutarate Aminotransferase | 2-Oxoglutarate + erythro-4-hydroxy-L-glutamate(1-) → 4-hydroxy-2-oxoglutarate(2-) + L-glutamate(1-) | cytosol | 2.6.1.23 | g.210295.CDS.1555 or g.210295.CDS.2342 or g.210295.CDS.1339 | -
gamma-glutamyl-gamma aminobutyric acid dehydrogenase | gamma-glutamyl-gamma-butyraldehyde + H2O + NADP+ ⇌ gamma-glutamyl-gamma aminobutyric acid + 2 H+ + NADPH | cytosol | 1.2.1.- | g.210295.CDS.1129 | -
Gamma-glutamyl-gamma aminobutyric acid dehydrogenase, NAD | gamma-glutamyl-gamma-butyraldehyde + H2O + NAD+ ⇌ gamma-glutamyl-gamma aminobutyric acid + 2 H+ + NADH | cytosol | - | g.210295.CDS.1129 | -
methylthioadenosine nucleosidase | 5-Methylthioadenosine + H2O → 5-Methylthio-D-ribose + Adenine | cytosol | 3.2.2.16, 3.2.2.9 | (g.210295.CDS.2161 or g.210295.CDS.1947) and (g.210295.CDS.2161 or g.210295.CDS.1947) | -
L-ProlineNADP+ 5-oxidoreductase | NADP+ + L-proline ⇌ 1-Pyrroline-5-carboxylate + 2 H+ + NADPH | cytosol | - | g.210295.CDS.1091 | -
L-ProlineNAD+ 5-Oxidoreductase | NAD+ + L-proline → 1-Pyrroline-5-carboxylate + 2 H+ + NADH | cytosol | 1.5.1.2, 1.5.99.8 | g.210295.CDS.1091 | -